EMBL GEMs Bhargavaea cecembensis B C2: Valine, leucine, and isoleucine metabolism
Organism: Bhargavaea cecembensis B C2
19 reactions and 17 genes.
The model file names no subsystems; reactions are grouped by the subsystem or pathway that their identifiers have in BiGG, VMH, KEGG or MetaCyc, so a group may be only a fragment of its pathway.

reaction | equation | compartment | EC | gene rule | PMID
3-hydroxyisobutyryl-CoA hydrolase | H2O + (S)-3-Hydroxyisobutyryl-CoA => CoA + H+ + 3-Hydroxy-2-methylpropanoate | cytosol | 3.1.2.4 | WP_040227946.1 | -
Acetolactate synthase | H+ + 2 Pyruvate => (S)-2-Acetolactate + CO2 | cytosol | 2.2.1.6 | WP_040228470.1 or (WP_040225871.1 and WP_040225874.1) | -
Ketol-acid reductoisomerase (2,3-dihydroxy-3-methylbutanoate) | (R)-2,3-Dihydroxy-3-methylbutanoate + NADP+ <=> (S)-2-Acetolactate + H+ + NADPH | cytosol | 1.1.1.86 | WP_040225870.1 | -
Acyl CoA dehydrogenase  isobutyryl CoA | O2 + 2 Isobutyryl-CoA => 2 H2O + 2 2-Methylprop-2-enoyl-CoA | cytosol | 1.3.99.2 | WP_040224659.1 or WP_040228827.1 or WP_052455582.1 | -
Dihydroxy-acid dehydratase (2,3-dihydroxy-3-methylbutanoate) | (R)-2,3-Dihydroxy-3-methylbutanoate => 3-Methyl-2-oxobutanoate + H2O | cytosol | 4.2.1.9 | WP_040225875.1 | -
2-isopropylmalate synthase | 3-Methyl-2-oxobutanoate + Acetyl-CoA + H2O => 3-Carboxy-3-hydroxy-4-methylpentanoate + CoA + H+ | cytosol | 2.3.3.13 | WP_040225868.1 | -
2-isopropylmalate hydratase | 2-Isopropylmaleate + H2O <=> 3-Carboxy-3-hydroxy-4-methylpentanoate | cytosol | 4.2.1.33 | WP_040225862.1 and WP_040225889.1 | -
Valine dehydrogenase | H2O + NAD+ + L-Valine <=> 3-Methyl-2-oxobutanoate + H+ + NADH + Ammonium | cytosol | 1.4.1.23, 1.4.1.9 | WP_040228679.1 | -
Valine transaminase | 2-Oxoglutarate + L-Valine <=> 3-Methyl-2-oxobutanoate + L-Glutamate | cytosol | 2.6.1.6 | WP_040228499.1 | -
Isoleucine transaminase | 2-Oxoglutarate + L-Isoleucine <=> (S)-3-Methyl-2-oxopentanoate + L-Glutamate | cytosol | 2.6.1.42 | WP_040228499.1 | -
Leucine transaminase | 2-Oxoglutarate + L-Leucine <=> 4-Methyl-2-oxopentanoate + L-Glutamate | cytosol | 2.6.1.67 | WP_040228499.1 | -
L leucine dehydrogenase | H2O + L-Leucine + NAD+ <=> 4-Methyl-2-oxopentanoate + H+ + NADH + Ammonium | cytosol | 1.4.1.9 | WP_040228679.1 | -
3-isopropylmalate dehydrogenase | 3-Carboxy-2-hydroxy-4-methylpentanoate + NAD+ => 3-Carboxy-4-methyl-2-oxopentanoate + H+ + NADH | cytosol | 1.1.1.85 | WP_040225865.1 | -
2-Oxo-4-methyl-3-carboxypentanoate decarboxylation | 3-Carboxy-4-methyl-2-oxopentanoate + H+ => 4-Methyl-2-oxopentanoate + CO2 | cytosol | 1.1.1.85 | none (spontaneous) | -
3-isopropylmalate dehydratase | 3-Carboxy-2-hydroxy-4-methylpentanoate <=> 2-Isopropylmaleate + H2O | cytosol | 4.2.1.33 | WP_040225862.1 and WP_040225889.1 | -
L-threonine deaminase | L-Threonine => 2-Oxobutanoate + Ammonium | cytosol | 4.3.1.19 | WP_040229022.1 or WP_040229091.1 | -
2-aceto-2-hydroxybutanoate synthase | 2-Oxobutanoate + H+ + Pyruvate => (S)-2-Aceto-2-hydroxybutanoate + CO2 | cytosol | 2.2.1.6 | WP_040225871.1 and WP_040225874.1 | -
Ketol-acid reductoisomerase (2-Acetolactate) | (S)-2-Aceto-2-hydroxybutanoate + H+ + NADPH <=> (R)-2,3-Dihydroxy-3-methylpentanoate + NADP+ | cytosol | 1.1.1.86 | WP_040225870.1 | -
Dihydroxy-acid dehydratase (2,3-dihydroxy-3-methylpentanoate) | (R)-2,3-Dihydroxy-3-methylpentanoate => (S)-3-Methyl-2-oxopentanoate + H2O | cytosol | 4.2.1.9 | WP_040225875.1 | -

Genes: WP_040227946.1, WP_040225871.1, WP_040225874.1, WP_040228470.1, WP_040224659.1, WP_040228827.1, WP_052455582.1, WP_040225875.1, WP_040228499.1, WP_040225865.1, WP_040225862.1, WP_040225889.1, WP_040225868.1, WP_040225870.1, WP_040228679.1, WP_040229022.1, WP_040229091.1